# Terpenoid backbone biosynthesis - Actinoplanes sp. N902-109
KEGG pathway actn00900
Organism: Actinoplanes sp. N902-109 (Prokaryotes > Bacteria > Actinomycetota > Actinoplanes)
Projected from a reference pathway through KEGG orthologs, so not all of it need apply to this organism.
Class: Metabolism > Metabolism of terpenoids and polyketides

Terpenoids, also known as isoprenoids, are a large class of natural products consisting of isoprene (C5) units. There are two biosynthetic pathways, the mevalonate pathway and the non-mevalonate pathway or the MEP/DOXP pathway, for the terpenoid building blocks: isopentenyl diphosphate (IPP) and dimethylallyl diphosphate (DMAPP). The action of prenyltransferases then generates higher-order building blocks: geranyl diphosphate (GPP), farsenyl diphosphate (FPP), and geranylgeranyl diphosphate (GGPP), which are the precursors of monoterpenoids (C10), sesquiterpenoids (C15), and diterpenoids (C20), respectively. Condensation of these building blocks gives rise to the precursors of sterols (C30) and carotenoids (C40). The MEP/DOXP pathway is absent in higher animals and fungi, but in green plants the MEP/DOXP and mevalonate pathways co-exist in separate cellular compartments. The MEP/DOXP pathway, operating in the plastids, is responsible for the formation of essential oil monoterpenes and linalyl acetate, some sesquiterpenes, diterpenes, and carotenoids and phytol. The mevalonate pathway, operating in the cytosol, gives rise to triterpenes, sterols, and most sesquiterpenes.

C5 isoprenoid biosynthesis, non-mevalonate pathway (module M00096, complete in this genome)
(1) D-Glyceraldehyde 3-phosphate + Pyruvate <=> 1-Deoxy-D-xylulose 5-phosphate. Pyruvate + D-Glyceraldehyde 3-phosphate <=> 1-Deoxy-D-xylulose 5-phosphate + CO2 (R05636, EC 2.2.1.7). Catalysed by 1-deoxy-D-xylulose-5-phosphate synthase: dxs (L083_6684).
(2) 1-Deoxy-D-xylulose 5-phosphate => 2-C-Methyl-D-erythritol 4-phosphate. 2-C-Methyl-D-erythritol 4-phosphate + NADP+ <=> 1-Deoxy-D-xylulose 5-phosphate + NADPH + H+ (R05688, EC 1.1.1.267). Catalysed by 1-deoxy-D-xylulose-5-phosphate reductoisomerase: dxr (L083_6841).
(3) 2-C-Methyl-D-erythritol 4-phosphate => 4-(Cytidine 5'-diphospho)-2-C-methyl-D-erythritol. 2-C-Methyl-D-erythritol 4-phosphate + CTP <=> 4-(Cytidine 5'-diphospho)-2-C-methyl-D-erythritol + Diphosphate (R05633, EC 2.7.7.60). Catalysed by 2-C-methyl-D-erythritol 4-phosphate cytidylyltransferase: ispD (L083_7837).
(4) 4-(Cytidine 5'-diphospho)-2-C-methyl-D-erythritol => 2-Phospho-4-(cytidine 5'-diphospho)-2-C-methyl-D-erythritol. 4-(Cytidine 5'-diphospho)-2-C-methyl-D-erythritol + ATP <=> 2-Phospho-4-(cytidine 5'-diphospho)-2-C-methyl-D-erythritol + ADP (R05634, EC 2.7.1.148). Catalysed by 4-diphosphocytidyl-2-C-methyl-D-erythritol kinase: ispE (L083_7561).
(5) 2-Phospho-4-(cytidine 5'-diphospho)-2-C-methyl-D-erythritol => 2-C-Methyl-D-erythritol 2,4-cyclodiphosphate. 2-Phospho-4-(cytidine 5'-diphospho)-2-C-methyl-D-erythritol <=> 2-C-Methyl-D-erythritol 2,4-cyclodiphosphate + CMP (R05637, EC 4.6.1.12). Catalysed by 2-C-methyl-D-erythritol 2,4-cyclodiphosphate synthase: L083_7836.
(6) 2-C-Methyl-D-erythritol 2,4-cyclodiphosphate => 1-Hydroxy-2-methyl-2-butenyl 4-diphosphate. 2-C-Methyl-D-erythritol 2,4-cyclodiphosphate + 2 Reduced ferredoxin <=> 1-Hydroxy-2-methyl-2-butenyl 4-diphosphate + H2O + 2 Oxidized ferredoxin (R08689, EC 1.17.7.1). Catalysed by (E)-4-hydroxy-3-methylbut-2-enyl-diphosphate synthase: ispG (L083_6839). Alternatively: 1-Hydroxy-2-methyl-2-butenyl 4-diphosphate + H2O + Oxidized flavodoxin <=> 2-C-Methyl-D-erythritol 2,4-cyclodiphosphate + Reduced flavodoxin (R10859, EC 1.17.7.3). Catalysed by (E)-4-hydroxy-3-methylbut-2-enyl-diphosphate synthase: ispG.
(7) 1-Hydroxy-2-methyl-2-butenyl 4-diphosphate => Isopentenyl diphosphate. 1-Hydroxy-2-methyl-2-butenyl 4-diphosphate + 2 Reduced ferredoxin + 2 H+ <=> Isopentenyl diphosphate + 2 Oxidized ferredoxin + H2O (R05884, EC 1.17.7.4). Catalysed by 4-hydroxy-3-methylbut-2-en-1-yl diphosphate reductase: ispH (L083_7453).
(8) Isopentenyl diphosphate <=> Dimethylallyl diphosphate (R01123, EC 5.3.3.2). Catalysed by isopentenyl-diphosphate Delta-isomerase: L083_0168.

C10-C20 isoprenoid biosynthesis, bacteria (module M00364, complete in this genome)
(1) Dimethylallyl diphosphate + Isopentenyl diphosphate => Geranyl diphosphate. Dimethylallyl diphosphate + Isopentenyl diphosphate <=> Diphosphate + Geranyl diphosphate (R01658, EC 2.5.1.1). Catalysed by geranylgeranyl diphosphate synthase, type I: L083_0169, L083_1959.
(2) Geranyl diphosphate + Isopentenyl diphosphate => trans,trans-Farnesyl diphosphate. Geranyl diphosphate + Isopentenyl diphosphate <=> Diphosphate + trans,trans-Farnesyl diphosphate (R02003, EC 2.5.1.10). Catalysed by geranylgeranyl diphosphate synthase, type I: L083_0169, L083_1959.
(3) trans,trans-Farnesyl diphosphate + Isopentenyl diphosphate => Geranylgeranyl diphosphate. trans,trans-Farnesyl diphosphate + Isopentenyl diphosphate <=> Diphosphate + Geranylgeranyl diphosphate (R02061, EC 2.5.1.29). Catalysed by geranylgeranyl diphosphate synthase, type I: L083_0169, L083_1959.

Further reactions
  Acetyl-CoA <=> Acetoacetyl-CoA. 2 Acetyl-CoA <=> CoA + Acetoacetyl-CoA (R00238, EC 2.3.1.9). Catalysed by acetyl-CoA C-acetyltransferase: L083_1107, pcaF (L083_7035).
  trans-Anhydromevalonate 5-phosphate => Isopentenyl phosphate. trans-Anhydromevalonate 5-phosphate <=> Isopentenyl phosphate + CO2 (R12895, EC 4.1.1.126). Catalysed by flavin prenyltransferase: ubiX (L083_0322).
  Geranyl diphosphate + Isopentenyl diphosphate => 2-cis,6-trans-Farnesyl diphosphate. Geranyl diphosphate + Isopentenyl diphosphate <=> 2-cis,6-trans-Farnesyl diphosphate + Diphosphate (R08528, EC 2.5.1.68). Catalysed by short-chain Z-isoprenyl diphosphate synthase: L083_7467.
  2-cis,6-trans-Farnesyl diphosphate => trans,polycis-Polyprenyl diphosphate. 2-cis,6-trans-Farnesyl diphosphate + n Isopentenyl diphosphate <=> n Diphosphate + trans,polycis-Polyprenyl diphosphate (R09731, EC 2.5.1.88). Catalysed by trans,polycis-polyprenyl diphosphate synthase: L083_1597.
  1-Hydroxy-2-methyl-2-butenyl 4-diphosphate => Dimethylallyl diphosphate. Dimethylallyl diphosphate + 2 Oxidized ferredoxin + H2O <=> 1-Hydroxy-2-methyl-2-butenyl 4-diphosphate + 2 Reduced ferredoxin + 2 H+ (R08210, EC 1.17.7.4). Catalysed by 4-hydroxy-3-methylbut-2-en-1-yl diphosphate reductase: ispH.

Compounds on the reference map, across all species
Pyruvate; Acetyl-CoA; D-Glyceraldehyde 3-phosphate; Isopentenyl diphosphate; Dimethylallyl diphosphate; Acetoacetyl-CoA; Geranyl diphosphate; Geranylgeranyl diphosphate; (S)-3-Hydroxy-3-methylglutaryl-CoA; (R)-Mevalonate; trans,trans-Farnesyl diphosphate; (R)-5-Phosphomevalonate; (2E,6E)-Farnesol; (R)-5-Diphosphomevalonate; all-trans-Hexaprenyl diphosphate; cis-1,4-Polyisoprene; 2-trans,6-trans-Farnesal; all-trans-Nonaprenyl diphosphate; all-trans-Octaprenyl diphosphate; all-trans-Heptaprenyl diphosphate; all-trans-Pentaprenyl diphosphate; Protein C-terminal S-farnesyl-L-cysteine; di-trans,poly-cis-Undecaprenyl diphosphate; Protein C-terminal S-farnesyl-L-cysteine methyl ester; Phytyl diphosphate; ditrans,polycis-Polyprenyl diphosphate; Polyprenol; 2-C-Methyl-D-erythritol 4-phosphate; 4-(Cytidine 5'-diphospho)-2-C-methyl-D-erythritol; 2-Phospho-4-(cytidine 5'-diphospho)-2-C-methyl-D-erythritol; 1-Deoxy-D-xylulose 5-phosphate; 2-C-Methyl-D-erythritol 2,4-cyclodiphosphate; 1-Hydroxy-2-methyl-2-butenyl 4-diphosphate; Isoprene; 2-cis,6-trans-Farnesyl diphosphate; all-trans-Decaprenyl diphosphate; trans,octacis-Decaprenyl diphosphate; Farnesylcysteine; 2-cis,6-cis-Farnesyl diphosphate; tritrans,heptacis-Undecaprenyl diphosphate; trans,polycis-Polyprenyl diphosphate; S-Farnesyl protein; trans,trans-Farnesyl phosphate; Isopentenyl phosphate; (R)-Mevalonate 3-phosphate; (R)-Mevalonate 3,5-bisphosphate; trans-Anhydromevalonate 5-phosphate

Modules complete in this genome
  C10-C20 isoprenoid biosynthesis, bacteria (M00364)
  C10-C20 isoprenoid biosynthesis, archaea (M00365)
  C5 isoprenoid biosynthesis, non-mevalonate pathway (M00096)

Related pathways
  Glycolysis / Gluconeogenesis; Ubiquinone and other terpenoid-quinone biosynthesis; Cysteine and methionine metabolism; Carotenoid biosynthesis
